EMBL GEMs Staphylococcus cohnii subsp cohnii 532: Folate Metabolism
Organism: Staphylococcus cohnii subsp cohnii 532
6 reactions and 6 genes.
The model file names no subsystems; reactions are grouped by the subsystem or pathway that their identifiers have in BiGG, VMH, KEGG or MetaCyc, so a group may be only a fragment of its pathway.

1. Alkaline phosphatase  Dihydroneopterin (AKP1), EC 3.1.3.1
   2-Amino-4-hydroxy-6-(erythro-1,2,3-trihydroxypropyl)dihydropteridine triphosphate + 3 H2O -> Dihydroneopterin + 2 H+ + 3 Phosphate  (cytosol)
   Genes: WP_046208489.1

2. Glycolaldehyde dehydrogenase (GCALDD), EC 1.2.1.21
   Glycolaldehyde + H2O + NAD+ -> Glycolate + 2 H+ + NADH  (cytosol)
   Genes: WP_046206625.1 or WP_046206780.1

3. Methylenetetrahydrofolate dehydrogenase (NADP) (MTHFD), EC 1.5.1.5
   5,10-Methylenetetrahydrofolate + NADP+ <-> 5,10-Methenyltetrahydrofolate + NADPH  (cytosol)
   Genes: WP_046207899.1

4. Methenyltetrahydrofolate cyclohydrolase (MTHFC), EC 3.5.4.9
   H2O + 5,10-Methenyltetrahydrofolate <-> 10-Formyltetrahydrofolate + H+  (cytosol)
   Genes: WP_046206835.1

5. Formyltetrahydrofolate deformylase (FTHFD), EC 3.5.1.10
   10-Formyltetrahydrofolate + H2O -> Formate + H+ + 5,6,7,8-Tetrahydrofolate  (cytosol)
   Genes: WP_046207627.1

6. Formate-tetrahydrofolate ligase (FTHFLi), EC 6.3.4.3
   ATP + Formate + 5,6,7,8-Tetrahydrofolate -> 10-Formyltetrahydrofolate + ADP + Phosphate  (cytosol)
   Genes: WP_046207899.1